# Glyoxylate and dicarboxylate metabolism - Dehalococcoides mccartyi BTF08
KEGG pathway dmc00630
Organism: Dehalococcoides mccartyi BTF08 (Prokaryotes > Bacteria > Chloroflexota > Dehalococcoides)
The steps and any description are KEGG's general ones. This genome's genes are matched to them by orthology.
Class: Metabolism > Carbohydrate metabolism

Reactions
Glycine => L-Serine. 5,10-Methylenetetrahydrofolate + Glycine + H2O <=> Tetrahydrofolate + L-Serine (R00945, EC 2.1.2.1). Catalysed by glycine hydroxymethyltransferase: glyA (btf_402).
(S)-Malate <=> Oxaloacetate. (S)-Malate + NAD+ <=> Oxaloacetate + NADH + H+ (R00342, EC 1.1.1.37). Catalysed by malate dehydrogenase: mdh (btf_416).
Formate <=> CO2. Formate + NAD+ <=> H+ + CO2 + NADH (R00519, EC 1.17.1.9). Catalysed by formate dehydrogenase major subunit: btf_128; formate dehydrogenase iron-sulfur subunit: hupX (btf_74).
L-Glutamate => L-Glutamine. ATP + L-Glutamate + Ammonia <=> ADP + Orthophosphate + L-Glutamine (R00253, EC 6.3.1.2). Catalysed by glutamine synthetase: glnA (btf_1024), btf_1418.
Acetate => Acetyl-CoA. ATP + Acetate + CoA <=> AMP + Diphosphate + Acetyl-CoA (R00235, EC 6.2.1.1). Catalysed by acetyl-CoA synthetase: acs (btf_1089).
N-Formylderivatives => Formate. 10-Formyltetrahydrofolate + H2O <=> Formate + Tetrahydrofolate (R00944, EC 3.5.1.10). Catalysed by formyltetrahydrofolate deformylase: purU (btf_1119).
N-Formylderivatives => Formate. L-Formylkynurenine + H2O <=> Formate + L-Kynurenine (R01959, EC 3.5.1.9). Catalysed by arylformamidase: btf_599.
